succinate to plastoquinol oxidase in an organism or community that the file does not name
Subsystem of agita_genomic (mishakula-group/Dechloromonas_agitata_GSM), a genome-scale metabolic model of an organism or community that the file does not name. It holds 5 reactions and 4 genes.

1. fumarate reductase, EC 1.3.5.1
   Fumarate-c0 + Menaquinol 8-c0 => Succinate-c0 + Menaquinone 8-c0  (cytosol)
   Genes: NZ_KI912532_1_2236645_2238426 or NZ_KI912532_1_2238457_2239143 or NZ_KI912532_1_3283462_3284115 or NZ_KI912532_1_3284198_3286096

2. fumarate reductase complex (i.e. FRD, involved in anaerobic respiration, repressed in aerobic respiration), EC 1.3.5.1
   Succinate-c0 + Ubiquinone-8-c0 => Fumarate-c0 + Ubiquinol-8-c0  (cytosol)
   Genes: NZ_KI912532_1_2236645_2238426 or NZ_KI912532_1_2238457_2239143 or NZ_KI912532_1_3283462_3284115 or NZ_KI912532_1_3284198_3286096

3. fumarate reductase, EC 1.3.5.1
   Fumarate-c0 + 2-Demethylmenaquinol 8-c0 => Succinate-c0 + 2-Demethylmenaquinone 8-c0  (cytosol)
   Genes: NZ_KI912532_1_2236645_2238426 or NZ_KI912532_1_2238457_2239143 or NZ_KI912532_1_3283462_3284115 or NZ_KI912532_1_3284198_3286096

4. succinate dehydrogenase (menaquinol 7:0 proton), EC 1.3.5.1
   Fumarate-c0 [cytosol] + mql7 [extracellular] <=> Succinate-c0 [cytosol] + Menaquinone 7-e0 [extracellular]
   Genes: NZ_KI912532_1_2236645_2238426 or NZ_KI912532_1_2238457_2239143 or NZ_KI912532_1_3283462_3284115 or NZ_KI912532_1_3284198_3286096

5. succinate dehydrogenase (methylmenaquinol 7: 0proton), EC 1.3.5.1
   Fumarate-c0 [cytosol] + methymenaquinol 7 [extracellular] => Succinate-c0 [cytosol] + methylmenaquinone 7 [extracellular]
   Genes: NZ_KI912532_1_2236645_2238426 or NZ_KI912532_1_2238457_2239143 or NZ_KI912532_1_3283462_3284115 or NZ_KI912532_1_3284198_3286096